One subsystem of Path2Models BMID000000140500, a genome-scale metabolic model of Bacillus cereus var. anthracis (strain CI): 20 reactions and 24 genes.
The model assigns no subsystems; reactions are grouped by the KEGG pathway of their KEGG reaction, so a group may be only a fragment of its pathway. Arrows are two-way because the pipeline did not curate directions.

1. D-fructose-1,6-bisphosphate D-glyceraldehyde-3-phosphate-lyase (glycerone-phosphate-forming), EC 4.1.2.13
   D-fructofuranose 1,6-bisphosphate(4-) <-> D-glyceraldehyde 3-phosphate + glycerone phosphate  (intracellular)
   Genes: BACI_c24850 or BACI_c53300 or MetaCyc_GHO7_2875_MONOMER or MetaCyc_GHO7_2431_MONOMER or MetaCyc_GHO7_5224_MONOMER

2. D-glyceraldehyde-3-phosphate aldose-ketose-isomerase, EC 5.3.1.1
   glycerone phosphate <-> D-glyceraldehyde 3-phosphate  (intracellular)
   Genes: BACI_c51190 or MetaCyc_GHO7_5016_MONOMER

3. D-Fructose 1-phosphate D-glyceraldehyde-3-phosphate-lyase, EC 4.1.2.13
   D-glyceraldehyde + glycerone phosphate <-> D-fructofuranose 1-phosphate(2-)  (intracellular)
   Genes: BACI_c24850 or BACI_c53300 or MetaCyc_GHO7_2875_MONOMER or MetaCyc_GHO7_2431_MONOMER or MetaCyc_GHO7_5224_MONOMER

4. Protein-N(pai)-phosphohistidine:sugar N(pai)-phosphotransferase, EC 2.7.1.69
   2 H(+) + Protein histidine + D-fructofuranose 1-phosphate(2-) <-> beta-D-fructofuranose + Protein N(pi)-phospho-L-histidine  (intracellular)
   Genes: BACI_c36660

5. ATP:D-fructose 6-phosphotransferase, EC 2.7.1.1, 2.7.1.4
   H(+) + ADP + beta-D-fructofuranose 6-phosphate(2-) <-> beta-D-fructofuranose + ATP  (intracellular)
   Genes: BACI_c07850

6. ATP:D-fructose 1-phosphotransferase, EC 2.7.1.3
   H(+) + ADP + D-fructofuranose 1-phosphate(2-) <-> beta-D-fructofuranose + ATP  (intracellular)
   Genes: BACI_c36660

7. ATP:D-fructose-1-phosphate 6-phosphotransferase, EC 2.7.1.56
   H(+) + D-fructofuranose 1,6-bisphosphate(4-) + ADP <-> ATP + D-fructofuranose 1-phosphate(2-)  (intracellular)
   Genes: BACI_c36670 or MetaCyc_GHO7_3599_MONOMER

8. L-Fuculose-1-phosphate lactaldehyde-lyase, EC 4.1.2.17
   (S)-lactaldehyde + glycerone phosphate <-> L-fuculose 1-phosphate(2-)  (intracellular)
   Genes: BACI_c03950

9. ATP:D-fructose-6-phosphate 1-phosphotransferase, EC 2.7.1.11
   H(+) + D-fructofuranose 1,6-bisphosphate(4-) + ADP <-> ATP + beta-D-fructofuranose 6-phosphate(2-)  (intracellular)
   Genes: BACI_c45910 or BACI_c49670 or BACI_c53280 or MetaCyc_GHO7_4498_MONOMER

10. D-Fructose-1,6-bisphosphate 1-phosphohydrolase, EC 3.1.3.11
   H2O + D-fructofuranose 1,6-bisphosphate(4-) <-> beta-D-fructofuranose 6-phosphate(2-) + phosphate  (intracellular)
   Genes: BACI_c49670 or BACI_c53280 or BACI_c45910 or MetaCyc_GHO7_4869_MONOMER or MetaCyc_GHO7_5222_MONOMER

11. diphosphate:D-fructose-6-phosphate 1-phosphotransferase, EC 2.7.1.90
   H(+) + D-fructofuranose 1,6-bisphosphate(4-) + phosphate <-> diphosphate(3-) + beta-D-fructofuranose 6-phosphate(2-)  (intracellular)
   Genes: BACI_c45910 or BACI_c49670 or BACI_c53280

12. D-mannose-6-phosphate aldose-ketose-isomerase, EC 5.3.1.8
   beta-D-fructofuranose 6-phosphate(2-) <-> D-mannopyranose 6-phosphate(2-)  (intracellular)

13. D-mannose 6-phosphate 1,6-phosphomutase, EC 5.4.2.8
   alpha-D-mannose 1-phosphate(2-) <-> D-mannopyranose 6-phosphate(2-)  (intracellular)
   Genes: BACI_c42370 or MetaCyc_GHO7_4829_MONOMER

14. GTP:alpha-D-mannose-1-phosphate guanylyltransferase, EC 2.7.7.13
   H(+) + GTP + alpha-D-mannose 1-phosphate(2-) <-> diphosphate(3-) + GDP-alpha-D-mannose  (intracellular)
   Genes: BACI_c42370 or MetaCyc_GHO7_4153_MONOMER

15. GDPmannose:mannan 1,4-beta-D-mannosyltransferase, EC 2.4.1.-
   GDP(2-) + 1,4-beta-D-Mannan <-> 1,4-beta-D-Mannan + GDP-alpha-D-mannose  (intracellular)
   Genes: BACI_c54150

16. R00887, EC 2.4.1.-
   mannan + GDP-alpha-D-mannose <-> mannan + GDP(2-)  (intracellular)
   Genes: BACI_c54150

17. GDP:D-mannose-1-phosphate guanylyltransferase, EC 2.7.7.22
   H(+) + GDP-alpha-D-mannose + phosphate <-> H(+) + GDP(2-) + alpha-D-mannose 1-phosphate(2-)  (intracellular)
   Genes: BACI_c42370

18. GDP-D-mannose:NAD+ 6-oxidoreductase, EC 1.1.1.132
   H2O + 2 NAD(+) + GDP-alpha-D-mannose <-> 3 H(+) + 2 NADH(2-) + GDP-D-mannuronate  (intracellular)
   Genes: MetaCyc_GHO7_447_MONOMER

19. R03234, EC 1.1.1.-
   H(+) + NADPH + L-sorbose 1-phosphate <-> D-glucitol 6-phosphate + NADP(+)  (intracellular)
   Genes: BACI_c36690

20. R02438
   L-rhamnofuranose <-> L-rhamnopyranose  (intracellular)

Genes: BACI_c24850, BACI_c53300, MetaCyc_GHO7_2875_MONOMER, MetaCyc_GHO7_2431_MONOMER, MetaCyc_GHO7_5224_MONOMER, BACI_c51190, MetaCyc_GHO7_5016_MONOMER, BACI_c45910, BACI_c49670, BACI_c53280, MetaCyc_GHO7_4498_MONOMER, MetaCyc_GHO7_4869_MONOMER, MetaCyc_GHO7_5222_MONOMER, BACI_c36660, BACI_c07850, BACI_c42370, MetaCyc_GHO7_4829_MONOMER, BACI_c54150, MetaCyc_GHO7_4153_MONOMER, BACI_c36670, MetaCyc_GHO7_3599_MONOMER, BACI_c03950, BACI_c36690, MetaCyc_GHO7_447_MONOMER

Subsystem: Fructose and mannose metabolism